One subsystem of BU (cumbof/muODE), a genome-scale metabolic model of an organism or community that the file does not name: 3 reactions and 5 genes.

1. Malonyl-CoA:[acyl-carrier-protein] S-malonyltransferase, EC 2.3.1.85, 2.3.1.86
   Malonyl-CoA + ACP => CoA + Malonyl-acyl-carrierprotein-  (cytosol)
   Genes: CP102263_1_2935 or CP102263_1_461 or CP102263_1_597 or CP102263_1_758

2. malonyl-[acyl-carrier-protein] carboxy-lyase, EC 2.3.1.-, 2.3.1.41, 4.1.1.-
   H+ + Malonyl-acyl-carrierprotein- => CO2 + Acetyl-ACP  (cytosol)

3. dTDP-4-amino-4,6-dideoxy-D-glucose acetyltransferase, EC 4.6.1.12
   Acetyl-CoA + dTDP-4-amino-4,6-dideoxy-D-galactose => H+ + CoA + dTDP-4-acetamido-4,6-dideoxy-D-galactose  (cytosol)
   Genes: CP102263_1_2935 or CP102263_1_310

Subsystem: mupirocin biosynthesis